Aminosugar metabolism in Staphylococcus warneri SG1
Subsystem of AGORA2 Staphylococcus warneri SG1, a genome-scale metabolic model of Staphylococcus warneri SG1, version 2.01. It holds 12 reactions and 12 genes.

1. Phosphoacetylglucosamine Mutase, EC 5.4.2.3
   N-acetyl-D-glucosamine 6-phosphate(2-) <=> N-Acetyl-D-glucosamine 1-phosphate  (cytosol)
   Genes: g.31042.CDS.350

2. UDP-N-Acetylglucosamine Diphosphorylase, EC 2.7.7.23
   N-Acetyl-D-glucosamine 1-phosphate + H+ + UTP => Diphosphate + UDP-N-acetyl-alpha-D-glucosamine(2-)  (cytosol)
   Genes: 1194526.3.2166_5_4.peg

3. UDP-N-acetylglucosamine 2-epimerase, EC 5.1.3.14
   UDP-N-acetyl-alpha-D-glucosamine(2-) <=> UDP-N-acetyl-D-mannosamine  (cytosol)
   Genes: g.31042.CDS.465

4. beta-1,4-N-acetylmannosaminyltransferase, EC 2.4.1.187
   UDP-N-acetyl-D-mannosamine + Undecaprenyl diphospho N-acetyl-glucosamine <=> N-Acetyl-beta-D-mannosaminyl-1,4-N-acetyl-D- glucosaminyldiphosphoundecaprenol + H+ + UDP  (cytosol)
   Genes: g.31042.CDS.2255

5. UDP-N-acetyl-D-glucosamine 2-epimerase (Hydrolysis), EC 3.2.1.183, 5.1.3.14, 5.1.3.7
   H2O + UDP-N-acetyl-alpha-D-glucosamine(2-) <=> N-acetyl-D-mannosamine + H+ + UDP  (cytosol)
   Genes: g.31042.CDS.465

6. UDP-N-Acetylglucosamine 4-Epimerase, EC 5.1.3.7
   UDP-N-acetyl-alpha-D-glucosamine(2-) <=> UDP-N-acetyl-D-galactosamine(2-)  (cytosol)
   Genes: g.31042.CDS.2270

7. UDP-N-acetylglucosamine 1-carboxyvinyltransferase (EC 2.5.1.7)
   Phosphoenolpyruvate + UDP-N-acetyl-alpha-D-glucosamine(2-) <=> phosphate + UDP-N-acetyl-3-O-(1-carboxyvinyl)-D-glucosamine  (cytosol)
   Genes: g.31042.CDS.551 or g.31042.CDS.323

8. N-Acetylglucosamine-6-Phosphate Deacetylase, EC 3.5.1.25
   N-acetyl-D-glucosamine 6-phosphate(2-) + H2O => Acetate + D-Glucosamine 6-phosphate  (cytosol)
   Genes: g.31042.CDS.2060

9. Glucosamine-6-Phosphate Deaminase, EC 3.5.99.6
   D-Glucosamine 6-phosphate + H2O => D-Fructose 6-phosphate + Ammonium  (cytosol)
   Genes: g.31042.CDS.2096

10. Glutamine-Fructose-6-Phosphate Transaminase, EC 2.6.1.16
   D-Fructose 6-phosphate + L-glutamine => D-Glucosamine 6-phosphate + L-glutamate  (cytosol)
   Genes: 1194526.3.741.peg

11. Hexosaminidase, EC 3.2.1.52
   N,N-diacetylchitobiose + H2O <=> 2 N-acetyl-D-glucosamine  (cytosol)
   Genes: g.31042.CDS.1946

12. CDPglucose 4,6-hydro-lyase, EC 4.2.1.45
   CDPglucose => CDP-4-dehydro-6-deoxy-D-glucose + H2O  (cytosol)
   Genes: g.31042.CDS.487

Genes: g.31042.CDS.350, g.31042.CDS.2060, g.31042.CDS.1946, g.31042.CDS.487, g.31042.CDS.2096, 1194526.3.741.peg, g.31042.CDS.2255, g.31042.CDS.465, g.31042.CDS.2270, g.31042.CDS.551, g.31042.CDS.323, 1194526.3.2166_5_4.peg